KBase model GCF_001028705.1: Reactions with no subsystem (part 2 of 2)
Organism: Croceicoccus naphthovorans
198 reactions and 207 genes.

- NADH + H+ + 4-methyl-trans-hex-2-enoyl-ACP => NAD + 4-methyl-hexanoyl-ACP in the cytosol. 4-methyl-trans-hex-2-enoyl-ACP:NAD+ oxidoreductase (A-specific) (EC 1.3.1.0), encoded by AB433_RS16245.
- Malonyl-acyl-carrierprotein- + 4-methyl-hexanoyl-ACP => CO2 + ACP + 6-methyl-3-oxo-octanoyl-ACP in the cytosol. 4-methyl-hexanoyl-ACP:malonyl-[acyl-carrier-protein] C-acyltransferase (decarboxylating) (EC 2.3.1.0), encoded by AB433_RS11125 and AB433_RS06525 and AB433_RS09275.
- NADPH + H+ + 6-methyl-3-oxo-octanoyl-ACP <=> NADP + 6-methyl-3-hydroxy-octanoyl-ACP in the cytosol. 6-methyl-3-oxo-octanoyl-ACP:NADP+ oxidoreductase (EC 1.1.1.0), encoded by AB433_RS05855 and AB433_RS11860 and AB433_RS04935 and AB433_RS11700 and AB433_RS10340 and AB433_RS04930 and AB433_RS13340 and AB433_RS13330 and AB433_RS09655 and AB433_RS04780 and AB433_RS09150 and AB433_RS17850.
- 6-methyl-3-hydroxy-octanoyl-ACP => H2O + 6-methyl-trans-oct-2-enoyl-ACP in the cytosol. 6-methyl-3-hydroxy-octanoyl-ACP hydro-lyase (EC 4.2.1.0), no gene assigned.
- NADH + H+ + 6-methyl-trans-oct-2-enoyl-ACP => NAD + 6-methyl-octanoyl-ACP in the cytosol. 6-methyl-trans-oct-2-enoyl-ACP:NAD+ oxidoreductase (A-specific) (EC 1.3.1.0), encoded by AB433_RS16245.
- Malonyl-acyl-carrierprotein- + 6-methyl-octanoyl-ACP => CO2 + ACP + 8-methyl-3-oxo-decanoyl-ACP in the cytosol. 6-methyl-octanoyl-ACP:malonyl-[acyl-carrier-protein] C-acyltransferase (decarboxylating) (EC 2.3.1.0), encoded by AB433_RS11125 and AB433_RS06525 and AB433_RS09275.
- NADPH + H+ + 8-methyl-3-oxo-decanoyl-ACP <=> NADP + 8-methyl-3-hydroxy-decanoyl-ACP in the cytosol. 8-methyl-3-oxo-decanoyl-ACP:NADP+ oxidoreductase (EC 1.1.1.0), encoded by AB433_RS05855 and AB433_RS04780 and AB433_RS04935 and AB433_RS11700 and AB433_RS10340 and AB433_RS04930 and AB433_RS13340 and AB433_RS13330 and AB433_RS09655 and AB433_RS11860 and AB433_RS09150 and AB433_RS17850.
- 8-methyl-3-hydroxy-decanoyl-ACP => H2O + 8-methyl-trans-dec-2-enoyl-ACP in the cytosol. 8-methyl-3-hydroxy-decanoyl-ACP hydro-lyase (EC 4.2.1.0), no gene assigned.
- NADH + H+ + 8-methyl-trans-dec-2-enoyl-ACP => NAD + 8-methyl-decanoyl-ACP in the cytosol. 8-methyl-trans-dec-2-enoyl-ACP:NAD+ oxidoreductase (A-specific) (EC 1.3.1.0), encoded by AB433_RS16245.
- Malonyl-acyl-carrierprotein- + 8-methyl-decanoyl-ACP => CO2 + ACP + 10-methyl-3-oxo-dodecanoyl-ACP in the cytosol. 8-methyl-decanoyl-ACP:malonyl-[acyl-carrier-protein] C-acyltransferase (decarboxylating) (EC 2.3.1.0), encoded by AB433_RS11125 and AB433_RS06525 and AB433_RS09275.
- NADPH + H+ + 10-methyl-3-oxo-dodecanoyl-ACP <=> NADP + 10-methyl-3-hydroxy-dodecanoyl-ACP in the cytosol. 10-methyl-3-oxo-dodecanoyl-ACP:NADP+ oxidoreductase (EC 1.1.1.0), encoded by AB433_RS05855 and AB433_RS04780 and AB433_RS04935 and AB433_RS11700 and AB433_RS10340 and AB433_RS04930 and AB433_RS13340 and AB433_RS13330 and AB433_RS09655 and AB433_RS11860 and AB433_RS09150 and AB433_RS17850.
- 10-methyl-3-hydroxy-dodecanoyl-ACP => H2O + 10-methyl-trans-dodec-2-enoyl-ACP in the cytosol. 10-methyl-3-hydroxy-dodecanoyl-ACP hydro-lyase (EC 4.2.1.0), no gene assigned.
- NADH + H+ + 10-methyl-trans-dodec-2-enoyl-ACP => NAD + 10-methyl-dodecanoyl-ACP in the cytosol. 10-methyl-trans-dodec-2-enoyl-ACP:NAD+ oxidoreductase (A-specific) (EC 1.3.1.0), encoded by AB433_RS16245.
- Malonyl-acyl-carrierprotein- + 10-methyl-dodecanoyl-ACP => CO2 + ACP + 12-methyl-3-oxo-tetra-decanoyl-ACP in the cytosol. 10-methyl-dodecanoyl-ACP:malonyl-[acyl-carrier-protein] C-acyltransferase (decarboxylating) (EC 2.3.1.0), encoded by AB433_RS11125 and AB433_RS06525 and AB433_RS09275.
- NADPH + H+ + 12-methyl-3-oxo-tetra-decanoyl-ACP <=> NADP + 12-methyl-3-hydroxy-tetra-decanoyl-ACP in the cytosol. 12-methyl-3-oxo-tetra-decanoyl-ACP:NADP+ oxidoreductase (EC 1.1.1.0), encoded by AB433_RS05855 and AB433_RS04780 and AB433_RS04935 and AB433_RS11700 and AB433_RS10340 and AB433_RS04930 and AB433_RS13340 and AB433_RS13330 and AB433_RS09655 and AB433_RS11860 and AB433_RS09150 and AB433_RS17850.
- 12-methyl-3-hydroxy-tetra-decanoyl-ACP => H2O + 12-methyl-trans-tetra-dec-2-enoyl-ACP in the cytosol. 12-methyl-3-hydroxy-tetra-decanoyl-ACP hydro-lyase (EC 4.2.1.0), no gene assigned.
- NADH + H+ + 12-methyl-trans-tetra-dec-2-enoyl-ACP => NAD + 12-methyl-tetra-decanoyl-ACP in the cytosol. 12-methyl-trans-tetra-dec-2-enoyl-ACP:NAD+ oxidoreductase (A-specific) (EC 1.3.1.0), encoded by AB433_RS16245.
- Malonyl-acyl-carrierprotein- + 12-methyl-tetra-decanoyl-ACP => CO2 + ACP + 14-methyl-3-oxo-hexa-decanoyl-ACP in the cytosol. 12-methyl-tetra-decanoyl-ACP:malonyl-[acyl-carrier-protein] C-acyltransferase (decarboxylating) (EC 2.3.1.0), encoded by AB433_RS11125 and AB433_RS06525 and AB433_RS09275.
- NADPH + H+ + 14-methyl-3-oxo-hexa-decanoyl-ACP <=> NADP + 14-methyl-3-hydroxy-hexa-decanoyl-ACP in the cytosol. 14-methyl-3-oxo-hexa-decanoyl-ACP:NADP+ oxidoreductase (EC 1.1.1.0), encoded by AB433_RS05855 and AB433_RS11860 and AB433_RS04935 and AB433_RS11700 and AB433_RS10340 and AB433_RS04930 and AB433_RS13340 and AB433_RS13330 and AB433_RS09655 and AB433_RS04780 and AB433_RS09150 and AB433_RS17850.
- 14-methyl-3-hydroxy-hexa-decanoyl-ACP => H2O + 14-methyl-trans-hexa-dec-2-enoyl-ACP in the cytosol. 14-methyl-3-hydroxy-hexa-decanoyl-ACP hydro-lyase (EC 4.2.1.0), no gene assigned.
- NADH + H+ + 14-methyl-trans-hexa-dec-2-enoyl-ACP => NAD + 14-methyl-hexa-decanoyl-ACP in the cytosol. 14-methyl-trans-hexa-dec-2-enoyl-ACP:NAD+ oxidoreductase (A-specific) (EC 1.3.1.0), encoded by AB433_RS16245.
- Citrate <=> Isocitrate in the cytosol. citrate hydroxymutase (EC 4.2.1.3), encoded by AB433_RS16665.
- H2O + Cyanate => Carbamate in the cytosol. carbamate hydro-lyase (EC 4.2.1.104), encoded by AB433_RS01165.
- => DNA replication in the cytosol. DNA replication, encoded by AB433_RS11540 and AB433_RS12050 and AB433_RS09720 and AB433_RS13715 and AB433_RS11375 and AB433_RS09390 and AB433_RS13720 and AB433_RS08460 and AB433_RS17315 and AB433_RS08780 and AB433_RS02045 and AB433_RS19705 and AB433_RS07490 and AB433_RS06960 and AB433_RS17080 and AB433_RS06725 and AB433_RS12685 and AB433_RS00560 and AB433_RS11745 and AB433_RS11005 and AB433_RS02340 and AB433_RS07475 and AB433_RS08410 and AB433_RS16975 and AB433_RS11850 and AB433_RS06165.
- H2O + gly-asp-L <=> Glycine + L-Aspartate in the cytosol. aminopeptidase (EC 3.4.13.18), encoded by AB433_RS13620 or AB433_RS03055 or AB433_RS02200 or AB433_RS13630.
- H2O + Gly-Phe <=> Glycine + L-Phenylalanine in the cytosol. Gly-Phe aminopeptidase (EC 3.4.11.2), encoded by AB433_RS13620 or AB433_RS03055 or AB433_RS02200 or AB433_RS13630.
- H2O + L-alanylglycine <=> Glycine + L-Alanine in the cytosol. aminopeptidase (EC 3.4.13.18), encoded by AB433_RS13620 or AB433_RS03055 or AB433_RS02200 or AB433_RS13630.
- H2O + Gly-Tyr <=> Glycine + L-Tyrosine in the cytosol. Gly-Try aminopeptidase (EC 3.4.11.2), encoded by AB433_RS13620 or AB433_RS03055 or AB433_RS02200 or AB433_RS13630.
- H2O + Gly-Gln <=> Glycine + L-Glutamine in the cytosol. aminopeptidase (EC 3.4.13.18), encoded by AB433_RS13620 or AB433_RS03055 or AB433_RS02200 or AB433_RS13630.
- H2O + Gly-Cys <=> Glycine + L-Cysteine in the cytosol. Gly-Cys aminopeptidase (EC 3.4.11.2), encoded by AB433_RS13620 or AB433_RS03055 or AB433_RS02200 or AB433_RS13630.
- H2O + gly-glu-L <=> L-Glutamate + Glycine in the cytosol. methionyl aminopeptidase, encoded by AB433_RS13620 or AB433_RS03055 or AB433_RS02200 or AB433_RS13630.
- ATP + L-Glutamate + 10-Formyltetrahydrofolate => ADP + Phosphate + H+ + 10-Formyl-THF-L-glutamate in the cytosol. 10-Formyltetrahydrofolate:L-glutamate ligase (ADP-forming) (EC 6.3.2.12, 6.3.2.17), encoded by AB433_RS06200.
- H2O + ala-L-glu-L <=> L-Glutamate + L-Alanine in the cytosol. methionyl aminopeptidase, encoded by AB433_RS13620 or AB433_RS03055 or AB433_RS02200 or AB433_RS13630.
- 2-Oxoglutarate + 4-Hydroxy-L-glutamate <=> L-Glutamate + 4-Hydroxy-2-oxoglutarate in the cytosol. 4-Hydroxy-L-glutamate:2-oxoglutarate aminotransferase (EC 2.6.1.23), encoded by AB433_RS05510 and AB433_RS18845 and AB433_RS01295 and AB433_RS00500 and AB433_RS13355 and AB433_RS16755 and AB433_RS04755.
- L-Glutamate + H+ + L-3-Cyanoalanine => H2O + CO2 + gamma-Glutamyl-3-aminopropiononitrile in the cytosol. gamma-glutamyltranspeptidase family protein (EC 2.3.2.2), encoded by AB433_RS16080.
- H2O + ala-L-Thr-L <=> L-Alanine + L-Threonine in the cytosol. methionyl aminopeptidase, encoded by AB433_RS13620 or AB433_RS03055 or AB433_RS02200 or AB433_RS13630.
- H2O + Ala-Gln <=> L-Alanine + L-Glutamine in the cytosol. aminopeptidase (EC 3.4.13.18), encoded by AB433_RS13620 or AB433_RS03055 or AB433_RS02200 or AB433_RS13630.
- H2O + ala-L-asp-L <=> L-Alanine + L-Aspartate in the cytosol. aminopeptidase (EC 3.4.13.18), encoded by AB433_RS13620 or AB433_RS03055 or AB433_RS02200 or AB433_RS13630.
- H2O + Ala-His <=> L-Alanine + L-Histidine in the cytosol. aminopeptidase (EC 3.4.13.18), encoded by AB433_RS13620 or AB433_RS03055 or AB433_RS02200 or AB433_RS13630.
- H2O + H+ + met-L-ala-L <=> L-Alanine + L-Methionine in the cytosol. methionyl aminopeptidase, encoded by AB433_RS13620 or AB433_RS03055 or AB433_RS02200 or AB433_RS13630.
- H2O + Gly-Met <=> Glycine + L-Methionine in the cytosol. aminopeptidase (EC 3.4.13.18), encoded by AB433_RS13620 or AB433_RS03055 or AB433_RS02200 or AB433_RS13630.
- H2O + Gly-Leu <=> Glycine + L-Leucine in the cytosol. Gly-Leu aminopeptidase (EC 3.4.11.2), encoded by AB433_RS13620 or AB433_RS03055 or AB433_RS02200 or AB433_RS13630.
- H2O + gly-asn-L <=> Glycine + L-Asparagine in the cytosol. methionyl aminopeptidase, encoded by AB433_RS13620 or AB433_RS03055 or AB433_RS02200 or AB433_RS13630.
- O2 + L-Phenylalanine + Tetrahydrobiopterin => L-Tyrosine + 4a-Hydroxytetrahydrobiopterin in the cytosol. L-phenylalanine,tetrahydrobiopterin:oxygen oxidoreductase(4-hydroxylating) (EC 1.14.16.1), encoded by AB433_RS12800.
- 4a-Hydroxytetrahydrobiopterin <=> H2O + Dihydrobiopterin in the cytosol. 4a-hydroxytetrahydrobiopterin hydro-lyase (EC 4.2.1.96), encoded by AB433_RS13605.
- NAD + TTP <=> NADP + H+ + dTDP in the cytosol. NAD kinase (dTTP) (EC 2.7.1.23), encoded by AB433_RS06580.
- H2O + gly-pro-L => Glycine + L-Proline in the cytosol. methionyl aminopeptidase, encoded by AB433_RS13620 or AB433_RS03055 or AB433_RS02200 or AB433_RS13630.
- O2 + 2 2-Methylbutyryl-CoA => 2 H2O + 2 Tiglyl-CoA in the cytosol. (S)-2-methylbutanoyl-CoA:oxygen 2,3-oxidoreductase (EC 1.3.99.2), encoded by AB433_RS17920.
- ATP + CoA + fa4 => PPi + AMP + fa4coa in the cytosol. FACOAL150(anteiso) (EC 6.2.1.3), encoded by AB433_RS16310 and AB433_RS05170 and AB433_RS17915 and AB433_RS04905 and AB433_RS05150 and AB433_RS16085 and AB433_RS05445 and AB433_RS07900.
- ATP + H2CO3 + AIR => ADP + Phosphate + H+ + 5'-Phosphoribosyl-4-carboxy-5-aminoimidazole in the cytosol. NCAIR synthetase and NCAIR mutase, encoded by AB433_RS01455 and AB433_RS01450.
- NADH + H+ + 14-methyl-trans-pentadec-2-enoyl-ACP => NAD + 14-methyl-pentadecanoyl-ACP in the cytosol. 14-methyl-trans-pentadec-2-enoyl-ACP:NAD+ oxidoreductase (A-specific) (EC 1.3.1.0), encoded by AB433_RS16245.
- H2O + AIR <=> 0.5 O2 + Phosphate + H+ + Glycolaldehyde + Toxopyrimidine in the cytosol. 4-amino-5-hydroxymethyl-2-methylpyrimidine synthetase, encoded by AB433_RS09205.
- Acetyl-CoA + Carboxybiotin-carboxyl-carrier protein => Malonyl-CoA + Holo-[carboxylase] in the cytosol. Acetyl-CoA:carbon-dioxide ligase (ADP-forming) (EC 6.4.1.2), encoded by AB433_RS06205 and AB433_RS11190.
- NADH + H+ + 10-methyl-trans-undec-2-enoyl-ACP => NAD + 10-methyl-undecanoyl-ACP in the cytosol. 10-methyl-trans-undec-2-enoyl-ACP:NAD+ oxidoreductase (A-specific) (EC 1.3.1.0), encoded by AB433_RS16245.
- Malonyl-acyl-carrierprotein- + 10-methyl-undecanoyl-ACP => CO2 + ACP + 12-methyl-3-oxo-tridecanoyl-ACP in the cytosol. 10-methyl-undecanoyl-ACP:malonyl-[acyl-carrier-protein] C-acyltransferase (decarboxylating) (EC 2.3.1.0), encoded by AB433_RS11125 and AB433_RS06525 and AB433_RS09275.
- NADPH + H+ + 12-methyl-3-oxo-tridecanoyl-ACP <=> NADP + 12-methyl-3-hydroxy-tridecanoyl-ACP in the cytosol. 12-methyl-3-oxo-tridecanoyl-ACP:NADP+ oxidoreductase (EC 1.1.1.0), encoded by AB433_RS05855 and AB433_RS04780 and AB433_RS04935 and AB433_RS11700 and AB433_RS10340 and AB433_RS04930 and AB433_RS13340 and AB433_RS13330 and AB433_RS09655 and AB433_RS11860 and AB433_RS09150 and AB433_RS17850.
- NADH + H+ + 6-methyl-trans-hept-2-enoyl-ACP => NAD + 6-methyl-heptanoyl-ACP in the cytosol. 6-methyl-trans-hept-2-enoyl-ACP:NAD+ oxidoreductase (A-specific) (EC 1.3.1.0), encoded by AB433_RS16245.
- Malonyl-acyl-carrierprotein- + 6-methyl-heptanoyl-ACP => CO2 + ACP + 8-methyl-3-oxo-nonanoyl-ACP in the cytosol. 6-methyl-heptanoyl-ACP:malonyl-[acyl-carrier-protein] C-acyltransferase (decarboxylating) (EC 2.3.1.0), encoded by AB433_RS11125 and AB433_RS06525 and AB433_RS09275.
- NADPH + H+ + 8-methyl-3-oxo-nonanoyl-ACP <=> NADP + 8-methyl-3-hydroxy-nonanoyl-ACP in the cytosol. 8-methyl-3-oxo-nonanoyl-ACP:NADP+ oxidoreductase (EC 1.1.1.0), encoded by AB433_RS05855 and AB433_RS04780 and AB433_RS04935 and AB433_RS11700 and AB433_RS10340 and AB433_RS04930 and AB433_RS13340 and AB433_RS13330 and AB433_RS09655 and AB433_RS11860 and AB433_RS09150 and AB433_RS17850.
- H+ + dATP + GMP <=> GDP + dADP in the cytosol. guanylate kinase (GMP:dATP), encoded by AB433_RS07265.
- => RNA transcription in the cytosol. RNA transcription, encoded by AB433_RS05870 and AB433_RS15175 and AB433_RS09705 and AB433_RS06955 and AB433_RS00935 and AB433_RS11355 and AB433_RS12335 and AB433_RS01720 and AB433_RS15170.
- O2 + 4 H+ + 4 Cytochrome c2+ <=> 2 H2O + 4 Cytochrome c3+ in the cytosol. Ferrocytochrome-c:oxygen oxidoreductase (EC 1.7.2.1, 1.9.3.1), encoded by (AB433_RS12220 and AB433_RS09125) or (AB433_RS05275 and AB433_RS02755) or (AB433_RS09120 and AB433_RS12215) or AB433_RS02760 or (AB433_RS05285 and AB433_RS02765) or (AB433_RS05290 and AB433_RS02770) or (AB433_RS12195 and AB433_RS09120).
- H2O + NAD + Aminoacetaldehyde => NADH + Glycine + 2 H+ in the cytosol. aldehyde dehydrogenase (aminoacetaldehyde, NAD), encoded by AB433_RS13245 and AB433_RS10445 and AB433_RS10200 and AB433_RS18095 and AB433_RS00740 and AB433_RS13450.
- H2O + Ala-Leu => L-Alanine + L-Leucine in the cytosol. aminopeptidase (EC 3.4.13.18), encoded by AB433_RS13620 or AB433_RS03055 or AB433_RS02200 or AB433_RS13630.
- ATP + CoA + fa12 => PPi + AMP + fa12coa in the cytosol. FACOAL170(anteiso) (EC 6.2.1.3), encoded by AB433_RS16310 and AB433_RS05170 and AB433_RS17915 and AB433_RS04905 and AB433_RS05150 and AB433_RS16085 and AB433_RS05445 and AB433_RS07900.
- O2 + 2-Octaprenyl-6-methoxyphenol => H2O + 2-Octaprenyl-6-methoxy-1,4-benzoquinone in the cytosol. 2-octaprenyl-6-methoxyphenol hydroxylase, encoded by AB433_RS04020.
- => Protein biosynthesis in the cytosol. Protein biosynthesis, encoded by AB433_RS12330 and AB433_RS05735 and AB433_RS13855 and AB433_RS05720 and AB433_RS13845 and AB433_RS05830 and AB433_RS16135 and AB433_RS16965 and AB433_RS05670 and AB433_RS08785 and AB433_RS14145 and AB433_RS12475 and AB433_RS05740 and AB433_RS05760 and AB433_RS16895 and AB433_RS13735 and AB433_RS05685 and AB433_RS16130 and AB433_RS05695 and AB433_RS12540 and AB433_RS05730 and AB433_RS05700 and AB433_RS13870 and AB433_RS05710 and AB433_RS11135 and AB433_RS05725 and AB433_RS11880 and AB433_RS01435 and AB433_RS09915 and AB433_RS15190 and AB433_RS14550 and AB433_RS02080 and AB433_RS08905 and AB433_RS11885 and AB433_RS05755 and AB433_RS06920 and AB433_RS13860 and AB433_RS08910 and AB433_RS03485 and AB433_RS05705 and AB433_RS05765 and AB433_RS05690 and AB433_RS05875 and AB433_RS05860 and AB433_RS06095 and AB433_RS05780 and AB433_RS00985 and AB433_RS05665 and AB433_RS09345 and AB433_RS01925 and AB433_RS15195 and AB433_RS11890 and AB433_RS05865 and AB433_RS03570 and AB433_RS09870 and AB433_RS12355 and AB433_RS12140 and AB433_RS05715 and AB433_RS00205 and AB433_RS01680 and AB433_RS02040 and AB433_RS05745 and AB433_RS14150 and AB433_RS08430 and AB433_RS12135 and AB433_RS15975 and AB433_RS05770 and AB433_RS08175 and AB433_RS13925 and AB433_RS05750 and AB433_RS05775 and AB433_RS03565 and AB433_RS09285.
- NADH + H+ + (2E)-Decenoyl-CoA => NAD + Decanoyl-CoA in the cytosol. acyl-CoA dehydrogenase (decanoyl-CoA), encoded by AB433_RS17920.
- ATP + D-Fructose <=> ADP + H+ + D-fructose-6-phosphate in the cytosol. ATP:D-fructose 6-phosphotransferase (EC 2.7.1.1, 2.7.1.4), encoded by AB433_RS12870 and AB433_RS16005.
- D-mannose-6-phosphate <=> D-fructose-6-phosphate in the cytosol. D-mannose-6-phosphate aldose-ketose-isomerase (EC 5.3.1.8), encoded by AB433_RS05395.
- D-glucose-6-phosphate <=> D-fructose-6-phosphate in the cytosol. D-glucose-6-phosphate aldose-ketose-isomerase (EC 5.3.1.9), encoded by AB433_RS11345.
- ALCTT <=> 2-Oxo-3-hydroxyisovalerate in the cytosol. 2-Acetolactate methylmutase (EC 5.4.99.3), encoded by AB433_RS06825.
- hexadecanoyl-acp + Malonyl-acyl-carrierprotein- => CO2 + ACP + 3-Oxooctodecanoyl-ACP in the cytosol. 3-Oxooctodecanoyl-ACP:malonyl-[acyl-carrier-protein] C-acyltransferase (decarboxylating) (EC 2.3.1.0), encoded by AB433_RS11125 and AB433_RS06525 and AB433_RS09275.
- NADPH + H+ + 3-Oxooctodecanoyl-ACP <=> NADP + 3-Hydroxyoctodecanoyl-ACP in the cytosol. 3-Hydroxyoctodecanoyl-ACP:NADP+ oxidoreductase (EC 1.1.1.0), encoded by AB433_RS05855 and AB433_RS11860 and AB433_RS04935 and AB433_RS11700 and AB433_RS10340 and AB433_RS04930 and AB433_RS13340 and AB433_RS13330 and AB433_RS09655 and AB433_RS04780 and AB433_RS09150 and AB433_RS17850.
- H2O + 5-Hydroxyisourate => CO2 + H+ + (R)-Allantoin in the cytosol. rxn04132, no gene assigned.
- ATP + CoA + fa1 => PPi + AMP + fa1coa in the cytosol. FACOAL140(ISO) (EC 6.2.1.3), encoded by AB433_RS16310 and AB433_RS05170 and AB433_RS17915 and AB433_RS04905 and AB433_RS05150 and AB433_RS16085 and AB433_RS05445 and AB433_RS07900.
- H2O + alpha-Methyl-D-glucoside <=> D-Glucose + Methanol in the cytosol. beta-glucosidase (methyl-alpha-D-glucoside) (EC 3.2.1.21), encoded by AB433_RS11045.
- H2O + beta-Methylglucoside <=> D-Glucose + Methanol in the cytosol. beta-glucosidase (EC 3.2.1.21), encoded by AB433_RS11045.
- NADH + H+ + 4-methyl-trans-pent-2-enoyl-ACP => NAD + 4-methyl-pentanoyl-ACP in the cytosol. 4-methyl-trans-pent-2-enoyl-ACP:NAD+ oxidoreductase (A-specific) (EC 1.3.1.0), encoded by AB433_RS16245.
- Malonyl-acyl-carrierprotein- + 4-methyl-pentanoyl-ACP => CO2 + ACP + 6-methyl-3-oxo-heptanoyl-ACP in the cytosol. 4-methyl-pentanoyl-ACP:malonyl-[acyl-carrier-protein] C-acyltransferase (decarboxylating) (EC 2.3.1.0), encoded by AB433_RS11125 and AB433_RS06525 and AB433_RS09275.
- NADPH + H+ + 6-methyl-3-oxo-heptanoyl-ACP <=> NADP + 6-methyl-3-hydroxy-heptanoyl-ACP in the cytosol. 6-methyl-3-oxo-heptanoyl-ACP:NADP+ oxidoreductase (EC 1.1.1.0), encoded by AB433_RS05855 and AB433_RS04780 and AB433_RS04935 and AB433_RS11700 and AB433_RS10340 and AB433_RS04930 and AB433_RS13340 and AB433_RS13330 and AB433_RS09655 and AB433_RS11860 and AB433_RS09150 and AB433_RS17850.
- NADH + H+ + 12-methyl-trans-tridec-2-enoyl-ACP => NAD + 12-methyl-tridecanoyl-ACP in the cytosol. 12-methyl-trans-tridec-2-enoyl-ACP:NAD+ oxidoreductase (A-specific) (EC 1.3.1.0), encoded by AB433_RS16245.
- Malonyl-acyl-carrierprotein- + 12-methyl-tridecanoyl-ACP => CO2 + ACP + 14-methyl-3-oxo-pentadecanoyl-ACP in the cytosol. 12-methyl-tridecanoyl-ACP:malonyl-[acyl-carrier-protein] C-acyltransferase (decarboxylating) (EC 2.3.1.0), encoded by AB433_RS11125 and AB433_RS06525 and AB433_RS09275.
- NADPH + H+ + 14-methyl-3-oxo-pentadecanoyl-ACP <=> NADP + 14-methyl-3-hydroxy-pentadecanoyl-ACP in the cytosol. 14-methyl-3-oxo-pentadecanoyl-ACP:NADP+ oxidoreductase (EC 1.1.1.0), encoded by AB433_RS05855 and AB433_RS04780 and AB433_RS04935 and AB433_RS11700 and AB433_RS10340 and AB433_RS04930 and AB433_RS13340 and AB433_RS13330 and AB433_RS09655 and AB433_RS11860 and AB433_RS09150 and AB433_RS17850.
- H2O + trdox + Peptide-L-methionine <=> trdrd + Peptide-L-methionine (R)-S-oxide in the cytosol. peptide-methionine:thioredoxin-disulfide S-oxidoreductase (EC 1.8.4.12), encoded by AB433_RS01625 and AB433_RS01755.
- H+ + Glycerol-3-phosphate + Palmitoyl-CoA => CoA + 1-hexadecanoyl-sn-glycerol 3-phosphate in the cytosol. glycerol-3-phosphate: acyl-coa acyltransferase (16:0) (EC 2.3.1.15), encoded by AB433_RS09280 and AB433_RS11390.
- Palmitoyl-CoA + 1-hexadecanoyl-sn-glycerol 3-phosphate => CoA + 1,2-dihexadecanoyl-sn-glycerol 3-phosphate in the cytosol. palmitoyl-1-acylglycerol-3-phosphate O-acyltransferase (EC 2.3.1.51), encoded by AB433_RS11965 and AB433_RS14855 and AB433_RS14490 and AB433_RS06360.
- ATP + CoA + fa11 => PPi + AMP + fa11coa in the cytosol. FACOAL170(ISO) (EC 6.2.1.3), encoded by AB433_RS16310 and AB433_RS05170 and AB433_RS17915 and AB433_RS04905 and AB433_RS05150 and AB433_RS16085 and AB433_RS05445 and AB433_RS07900.
- ATP + CoA + fa3 => PPi + AMP + fa3coa in the cytosol. FACOAL150(ISO) (EC 6.2.1.3), encoded by AB433_RS16310 and AB433_RS05170 and AB433_RS17915 and AB433_RS04905 and AB433_RS05150 and AB433_RS16085 and AB433_RS05445 and AB433_RS07900.
- NAD + Dihydrolipoamide <=> NADH + H+ + Lipoamide in the cytosol. Dihydrolipoamide:NAD+ oxidoreductase (EC 1.8.1.4), encoded by AB433_RS05900 or AB433_RS08615.
- NADH + H+ + 8-methyl-trans-non-2-enoyl-ACP => NAD + 8-methyl-nonanoyl-ACP in the cytosol. 8-methyl-trans-non-2-enoyl-ACP:NAD+ oxidoreductase (A-specific) (EC 1.3.1.0), encoded by AB433_RS16245.
- Malonyl-acyl-carrierprotein- + 8-methyl-nonanoyl-ACP => CO2 + ACP + 10-methyl-3-oxo-undecanoyl-ACP in the cytosol. 8-methyl-nonanoyl-ACP:malonyl-[acyl-carrier-protein] C-acyltransferase (decarboxylating) (EC 2.3.1.0), encoded by AB433_RS11125 and AB433_RS06525 and AB433_RS09275.
- NADPH + H+ + 10-methyl-3-oxo-undecanoyl-ACP <=> NADP + 10-methyl-3-hydroxy-undecanoyl-ACP in the cytosol. 10-methyl-3-oxo-undecanoyl-ACP:NADP+ oxidoreductase (EC 1.1.1.0), encoded by AB433_RS05855 and AB433_RS04780 and AB433_RS04935 and AB433_RS11700 and AB433_RS10340 and AB433_RS04930 and AB433_RS13340 and AB433_RS13330 and AB433_RS09655 and AB433_RS11860 and AB433_RS09150 and AB433_RS17850.
- NADH + H+ + (2E)-Dodecenoyl-CoA => NAD + Lauroyl-CoA in the cytosol. acyl-CoA dehydrogenase (dodecanoyl-CoA), encoded by AB433_RS17920.
- H2O + 5-Hydroxyisourate => CO2 + H+ + Allantoin in the cytosol. rxn04133, no gene assigned.
- NADP + Protein dithiol <=> NADPH + H+ + Protein disulfide in the cytosol. protein-dithiol:NADP+ oxidoreductase (EC 1.8.1.8), encoded by AB433_RS04015.
- H2O + Cystathionine => NH3 + Pyruvate + Homocysteine in the cytosol. Cystathionine L-homocysteine-lyase (deaminating) (EC 4.4.1.8), encoded by AB433_RS13080.
- TPP + ALCTT <=> Pyruvate + 2-Hydroxyethyl-ThPP in the cytosol. 2-Acetolactate pyruvate-lyase (carboxylating) (EC 2.2.1.6), encoded by AB433_RS06835 and AB433_RS06830.
- 2-Oxobutyrate + 2-Hydroxyethyl-ThPP <=> TPP + 2-Aceto-2-hydroxybutanoate in the cytosol. (S)-2-Aceto-2-hydroxybutanoate pyruvate-lyase (carboxylating) (EC 2.2.1.6), encoded by AB433_RS06835 and AB433_RS06830.
- NADH + H+ + trans-Octodec-2-enoyl-ACP => NAD + Octodecanoyl-ACP in the cytosol. trans-Octodec-2-enoyl-ACP:NAD+ oxidoreductase (A-specific) (EC 1.3.1.0), encoded by AB433_RS16245.
- H2O + Adenosine 3-5-bisphosphate => Phosphate + AMP in the cytosol. Adenosine 3',5'-bisphosphate 3'-phosphohydrolase (EC 3.1.3.7), no gene assigned.
- Isopentenyldiphosphate + all-trans-Heptaprenyl diphosphate => PPi + H+ + Farnesylfarnesylgeraniol in the cytosol. rxn12008 (EC 2.5.1.-), no gene assigned.
- 2-Oxoglutarate + H+ + Isochorismate => CO2 + Pyruvate + SHCHC in the cytosol. menaquinone biosynthesis protein-related (EC 2.5.1.64, 4.1.1.71, 4.1.3.-), no gene assigned.
- H+ + 5-Methylthioadenosine + L-Homoserine => H2O + S-Adenosyl-L-methionine in the cytosol. S-Adenosyl-L-methionine hydrolase (EC 3.3.1.2), no gene assigned.
- S-Adenosyl-L-methionine + Putrescine => CO2 + 5-Methylthioadenosine + Spermidine in the cytosol. Spermidine synthase, no gene assigned.